Folate Biosynthesis in Lactiplantibacillus plantarum WCFS1
Subsystem of Lactobacillus_plantarum_WCFS1_SEED_model (yw595/SEED), a genome-scale metabolic model of Lactiplantibacillus plantarum WCFS1. It holds 11 reactions and 9 genes.

reaction | equation | compartment | EC | gene rule | PMID
2-Amino-4-hydroxy-6-(D-erythro-1,2,3-trihydroxypropyl)-7,8- | Dihydroneopterin <=> Glycolaldehyde + 6-hydroxymethyl dihydropterin | cytosol | 4.1.2.25 | peg.2689 | -
2-Amino-4-hydroxy-6-hydroxymethyl-7,8-dihydropteridine:4- | ABEE + 6-hydroxymethyl dihydropterin <=> H2O + Dihydropteroate | cytosol | 2.5.1.15 | peg.2684 | -
7,8-dihydropteroate:L-glutamate ligase (ADP-forming) | ATP + L-Glutamate + Dihydropteroate => ADP + Phosphate + H+ + Dihydrofolate | cytosol | 6.3.2.17 | (peg.1929) or (peg.2686) | -
5,6,7,8-Tetrahydrofolate:NADP+ oxidoreductase | NADP + Tetrahydrofolate <=> NADPH + H+ + Dihydrofolate | cytosol | 1.5.1.3 | peg.1550 | -
Dihydrofolate:NADP+ oxidoreductase | NADP + Dihydrofolate <=> NADPH + H+ + Folate | cytosol | 1.5.1.3 | peg.1550 | -
ATP:2-amino-4-hydroxy-6-hydroxymethyl-7,8-dihydropteridine | ATP + 6-hydroxymethyl dihydropterin <=> AMP + 2-Amino-4-hydroxy-6-hydroxymethyl-7-8-dihydropteridinediphosphate | cytosol | 2.7.6.3 | peg.2688 | -
2-Amino-4-hydroxy-6-hydroxymethyl-7,8-dihydropteridine- | ABEE + 2-Amino-4-hydroxy-6-hydroxymethyl-7-8-dihydropteridinediphosphate => PPi + Dihydropteroate | cytosol | 2.5.1.15 | peg.2684 | -
5,10-Methylenetetrahydrofolate:glycine hydroxymethyltransferase | H2O + Glycine + 5-10-Methylenetetrahydrofolate <=> L-Serine + Tetrahydrofolate | cytosol | 2.1.2.1 | peg.1973 | -
Tetrahydrofolate:L-glutamate gamma-ligase (ADP-forming) | ATP + L-Glutamate + Tetrahydrofolate => ADP + Phosphate + H+ + THF-L-glutamate | cytosol | 6.3.2.17 | (peg.1929) or (peg.2686) | -
Formate:tetrahydrofolate ligase (ADP-forming) | ATP + Formate + Tetrahydrofolate <=> ADP + Phosphate + 10-Formyltetrahydrofolate | cytosol | 3.5.4.9 | peg.1479 | -
5,10-methylenetetrahydrofolate:NADP+ oxidoreductase | NADP + 5-10-Methylenetetrahydrofolate <=> NADPH + 5-10-Methenyltetrahydrofolate | cytosol | 1.5.1.5 | peg.1326 | -